# C5-Branched dibasic acid metabolism - Brucella sp. BO3
KEGG pathway brub00660
Organism: Brucella sp. BO3 (Prokaryotes > Bacteria > Alphaproteobacteria > Brucella)
Projected from a reference pathway through KEGG orthologs, so not all of it need apply to this organism.
Only part of this genome's gene assignments is listed here.
Class: Metabolism > Carbohydrate metabolism

Isoleucine biosynthesis, pyruvate => 2-oxobutanoate (module M00535, partly present):
1. Pyruvate => (R)-2-Methylmalate. Reaction R07399.
2. (R)-2-Methylmalate <=> 2-Methylmaleate. (R)-2-Methylmalate <=> 2-Methylmaleate + H2O (R03896, EC 4.2.1.35). Catalysed by 3-isopropylmalate/(R)-2-methylmalate dehydratase large subunit: leuC (GRI33_09360); 3-isopropylmalate/(R)-2-methylmalate dehydratase small subunit: leuD (GRI33_15635).
3. 2-Methylmaleate <=> D-erythro-3-Methylmalate. 2-Methylmaleate + H2O <=> D-erythro-3-Methylmalate (R03898, EC 4.2.1.35). Catalysed by 3-isopropylmalate/(R)-2-methylmalate dehydratase large subunit: leuC; 3-isopropylmalate/(R)-2-methylmalate dehydratase small subunit: leuD.
4. D-erythro-3-Methylmalate <=> 2-Oxobutanoate. 2-Oxobutanoate + CO2 + NADH + H+ <=> D-erythro-3-Methylmalate + NAD+ (R00994, EC 1.1.1.85). Catalysed by 3-isopropylmalate dehydrogenase: leuB (GRI33_15670).

Further reactions:
* Pyruvate => (S)-2-Acetolactate. (S)-2-Acetolactate + CO2 <=> 2 Pyruvate (R00226, EC 2.2.1.6). Catalysed by acetolactate synthase I/III small subunit: ilvN (GRI33_06560).
* Itaconate <=> Itaconyl-CoA. ATP + Itaconate + CoA <=> ADP + Orthophosphate + Itaconyl-CoA (R02404, EC 6.2.1.5). Catalysed by succinyl-CoA synthetase alpha subunit: sucD (GRI33_09425); succinyl-CoA synthetase beta subunit: sucC (GRI33_09430).
* Itaconyl-CoA <=> Itaconate. Succinyl-CoA + Itaconate <=> Succinate + Itaconyl-CoA (R02407, EC 2.8.3.-). Catalysed by itaconate CoA-transferase: GRI33_10800.
* (S)-2-Methylmalate <=> (3S)-Citramalyl-CoA. Succinyl-CoA + (S)-2-Methylmalate <=> Succinate + (3S)-Citramalyl-CoA (R03154, EC 2.8.3.22). Catalysed by itaconate CoA-transferase: GRI33_10800.
